bg11-EX_photon_e:478.046-treatment_3h_34.5Context_Model (extrevaro/e-merlin): Inorganic Ion Transport and Metabolism
Organism: an organism or community that the file does not name
14 reactions and 48 genes.
The model file names no subsystems; reactions are grouped by the subsystem or pathway that their identifiers have in BiGG, VMH, KEGG or MetaCyc, so a group may be only a fragment of its pathway.

1. O2 transport via diffusion (periplasm) (O2tpp)
   O2 [periplasm] <=> O2 [cytosol]

2. Potassium transport in via proton symport (periplasm) (Kt2pp)
   H+ [periplasm] + Potassium [periplasm] => H+ [cytosol] + Potassium [cytosol]
   Genes: SGL_RS09315 and SGL_RS13035 and SGL_RS16795

3. Sulfate transport via ABC system (periplasm) (SULabcpp), EC 3.6.3.25
   H2O [cytosol] + ATP C10H12N5O13P3 [cytosol] + Sulfate [periplasm] => ADP C10H12N5O10P2 [cytosol] + H+ [cytosol] + Phosphate [cytosol] + Sulfate [cytosol]
   Genes: SGL_RS17140 and SGL_RS17150 and SGL_RS17155 and SGL_RS17160

4. Calcium (Ca+2) transport out via proton antiport (periplasm) (CA2t3pp)
   H+ [periplasm] + Calcium [cytosol] => H+ [cytosol] + Calcium [periplasm]
   Genes: SGL_RS10015

5. Molybdate transport via ABC system (periplasm) (MOBDabcpp), EC 3.6.3.29
   H2O [cytosol] + ATP C10H12N5O13P3 [cytosol] + Molybdate [periplasm] => ADP C10H12N5O10P2 [cytosol] + H+ [cytosol] + Phosphate [cytosol] + Molybdate [cytosol]
   Genes: SGL_RS16430 and SGL_RS16435

6. Iron (II) transport via ABC system (periplasm) (FE2abcpp)
   H2O [cytosol] + ATP C10H12N5O13P3 [cytosol] + Fe2+ [periplasm] => ADP C10H12N5O10P2 [cytosol] + H+ [cytosol] + Phosphate [cytosol] + Fe2+ [cytosol]
   Genes: SGL_RS05125

7. Iron (III) transport via ABC system (periplasm to cytoplasm) (FE3abcpp), EC 3.6.3.30
   H2O [cytosol] + ATP C10H12N5O13P3 [cytosol] + Iron (Fe3+) [periplasm] => ADP C10H12N5O10P2 [cytosol] + H+ [cytosol] + Phosphate [cytosol] + Iron (Fe3+) [cytosol]
   Genes: (SGL_RS03245 and SGL_RS10355 and SGL_RS12585 and SGL_RS15495) or (SGL_RS09035 and SGL_RS09040 and SGL_RS09045 and SGL_RS10355)

8. Sodium transport out via proton antiport (cytoplasm to periplasm) (NAt3pp)
   H+ [periplasm] + Sodium [cytosol] <=> H+ [cytosol] + Sodium [periplasm]
   Genes: SGL_RS04015 or SGL_RS08850 or SGL_RS11825 or SGL_RS14155 or SGL_RS14400 or SGL_RS14920

9. Magnesium (Mg+2) ABC transporter (ubtake, periplasm) (MG2uabcpp), EC 3.6.3.2
   H2O [cytosol] + ATP C10H12N5O13P3 [cytosol] + Magnesium [periplasm] => ADP C10H12N5O10P2 [cytosol] + H+ [cytosol] + Phosphate [cytosol] + Magnesium [cytosol]
   Genes: SGL_RS06105 and SGL_RS13435

10. Phosphate transport via ABC system (uptake, periplasm) (PIuabcpp), EC 3.6.3.27
   H2O [cytosol] + ATP C10H12N5O13P3 [cytosol] + Phosphate [periplasm] => ADP C10H12N5O10P2 [cytosol] + H+ [cytosol] + 2 Phosphate [cytosol]
   Genes: (SGL_RS08390 and SGL_RS08395 and SGL_RS08400 and SGL_RS08405) or (SGL_RS14180 and SGL_RS14185 and SGL_RS14190 and SGL_RS14195 and SGL_RS14200 and SGL_RS14205 and SGL_RS15060)

11. Zinc (Zn+2) ABC transporter, efflux (periplasm) (ZN2abcpp), EC 3.6.3.5
   H2O [cytosol] + ATP C10H12N5O13P3 [cytosol] + Zinc [cytosol] => ADP C10H12N5O10P2 [cytosol] + H+ [cytosol] + Phosphate [cytosol] + Zinc [periplasm]
   Genes: SGL_RS16085 or SGL_RS16100

12. Zinc (Zn+2) transport via ABC system (periplasm) (ZNabcpp), EC 3.6.3.5
   H2O [cytosol] + ATP C10H12N5O13P3 [cytosol] + Zinc [periplasm] => ADP C10H12N5O10P2 [cytosol] + H+ [cytosol] + Phosphate [cytosol] + Zinc [cytosol]
   Genes: SGL_RS04620 and SGL_RS04625 and SGL_RS04630

13. Cobalt (Co+2) ABC transporter (periplasm) (COBALT2abcpp)
   H2O [cytosol] + ATP C10H12N5O13P3 [cytosol] + Co2+ [cytosol] => ADP C10H12N5O10P2 [cytosol] + H+ [cytosol] + Phosphate [cytosol] + Co2+ [periplasm]
   Genes: SGL_RS16085 or (SGL_RS08060 and SGL_RS10365 and SGL_RS13290 and SGL_RS14425 and SGL_RS14430 and SGL_RS14435)

14. Cobalt II transport via ABC system periplasm I (Cobalt2abcppI)
   H2O [cytosol] + ATP C10H12N5O13P3 [cytosol] + Co2+ [periplasm] => ADP C10H12N5O10P2 [cytosol] + H+ [cytosol] + Phosphate [cytosol] + Co2+ [cytosol]
   Genes: SGL_RS08060 and SGL_RS10365 and SGL_RS13290 and SGL_RS14425 and SGL_RS14430 and SGL_RS14435